Folate metabolism in Staphylococcus aureus subsp aureus CIG1057
Subsystem of AGORA2 Staphylococcus aureus subsp aureus CIG1057, a genome-scale metabolic model of Staphylococcus aureus subsp aureus CIG1057, version 2.01. It holds 24 reactions and 18 genes.

1. 4-amino-4-deoxychorismate synthase (ADCS), EC 2.6.1.85
   chorismate + L-glutamine -> 4-amino-4-deoxychorismate + L-glutamate  (cytosol)
   Genes: 931432.3.1215_21.peg or 931432.3.1216_22.peg

2. 4-aminobenzoate synthase (ADCL), EC 4.1.3.38
   4-amino-4-deoxychorismate -> 4-Aminobenzoate + H+ + Pyruvate  (cytosol)
   Genes: 931432.3.1217.peg

3. dihydropteroate synthase (DHPS), EC 2.5.1.15
   2-Amino-4-hydroxy-6-hydroxymethyl-7,8-dihydropteridine + 4-Aminobenzoate -> Dihydropteroate + H2O  (cytosol)
   Genes: SACIG1057_RS09495

4. dihydrofolate synthase (DHFS), EC 6.3.2.12
   ATP + Dihydropteroate + L-glutamate -> ADP + 7,8-Dihydrofolate + H+ + phosphate  (cytosol)
   Genes: 931432.3.2467_11_19.peg

5. dihydrofolate reductase (DHFOR2), EC 1.5.1.3
   7,8-Dihydrofolate + NADP+ <-> Folate + NADPH  (cytosol)
   Genes: SACIG1057_RS15325

6. Dihydrofolate Reductase (DHFR), EC 1.5.1.3
   7,8-Dihydrofolate + H+ + NADPH <-> NADP+ + 5,6,7,8-Tetrahydrofolate  (cytosol)
   Genes: 931432.3.2162_12.peg

7. TetrahydrofolateL-glutamate gamma-ligase (ADP-forming) (FPGS_tm), EC 6.3.2.17
   ATP + L-glutamate + 5,6,7,8-Tetrahydrofolate -> ADP + H+ + phosphate + Tetrahydrofolyl-[Glu](2)  (cytosol)
   Genes: 931432.3.2467_11_19.peg

8. Formate-Tetrahydrofolate Ligase (FTHFL), EC 6.3.2.17
   ATP + Formate + 5,6,7,8-Tetrahydrofolate -> 10-Formyltetrahydrofolate + ADP + phosphate  (cytosol)
   Genes: SACIG1057_RS17140

9. Folylpolyglutamate Synthetase (10Fthf) (FPGS7), EC 6.3.2.17
   10-Formyltetrahydrofolate + ATP + 4 L-glutamate -> 10-formyltetrahydrofolate-[Glu](5) + ADP + 3 H2O + H+ + phosphate  (cytosol)
   Genes: SACIG1057_RS16805 and SACIG1057_RS16805

10. Methenyltetrahydrofolate Cyclohydrolase (MTHFC), EC 3.5.4.9
   H2O + 5,10-Methenyltetrahydrofolate <-> 10-Formyltetrahydrofolate + H+  (cytosol)
   Genes: SACIG1057_RS17140 or (SACIG1057_RS12215 and SACIG1057_RS12215)

11. dihydropteroate synthase (FOLD3), EC 2.5.1.15
   2-Amino-4-hydroxy-6-hydroxymethyl-7,8-dihydropteridine diphosphate + 4-Aminobenzoate -> Dihydropteroate + Diphosphate  (cytosol)
   Genes: 931432.3.1017.peg

12. alkaline phosphatase (Dihydroneopterin) (AKP1), EC 3.1.3.1
   7,8-dihydroneopterin 3-triphosphate(4-) + 3 H2O -> Dihydroneopterin + 2 H+ + 3 phosphate  (cytosol)
   Genes: SACIG1057_RS06715

13. dihydroneopterin aldolase (DHNPA), EC 4.1.2.25
   Dihydroneopterin -> 2-Amino-4-hydroxy-6-hydroxymethyl-7,8-dihydropteridine + glycolaldehyde  (cytosol)
   Genes: 931432.3.1018_7.peg

14. 2-amino-4-hydroxy-6-hydroxymethyldihydropteridine diphosphokinase (HPPK), EC 2.7.6.3
   2-Amino-4-hydroxy-6-hydroxymethyl-7,8-dihydropteridine + ATP -> 2-Amino-4-hydroxy-6-hydroxymethyl-7,8-dihydropteridine diphosphate + AMP + H+  (cytosol)
   Genes: 931432.3.1019.peg

15. Meso-diaminopimelate D-dehydrogenase (DAPMDH), EC 1.4.1.16
   meso-2,6-Diaminoheptanedioate + H2O + NADP+ <-> H+ + L-2-Amino-6-oxopimelate + NADPH + Ammonium  (cytosol)
   Genes: 931432.3.2137.peg

16. Dihydroneopterin triphosphate pyrophosphatase (DNTPPA), EC 3.6.1.-
   7,8-dihydroneopterin 3-triphosphate(4-) + H2O -> Dihydroneopterin monophosphate + H+ + Diphosphate  (cytosol)

17. Dihydroneopterin monophosphate dephosphorylase (DNMPPA), EC 3.6.1.-
   Dihydroneopterin monophosphate + H2O -> Dihydroneopterin + phosphate  (cytosol)

18. 5-Formethyltetrahydrofolate Cyclo-Ligase (FTHFCL), EC 6.3.3.2
   5-formyltetrahydrofolate(2-) + ATP -> ADP + 5,10-Methenyltetrahydrofolate + phosphate  (cytosol)
   Genes: SACIG1057_RS16225

19. Methylenetetrahydrofolate Dehydrogenase (NADP) (MTHFD), EC 1.5.1.5
   5,10-Methylenetetrahydrofolate + NADP+ <-> 5,10-Methenyltetrahydrofolate + NADPH  (cytosol)
   Genes: SACIG1057_RS12215 and SACIG1057_RS12215

20. methylenetetrahydrofolate reductase NADPH2 (METFR), EC 1.5.1.20
   5-Methyltetrahydrofolate + NADP+ <-> 2 H+ + 5,10-Methylenetetrahydrofolate + NADPH  (cytosol)
   Genes: SACIG1057_RS08820

21. GTP 7, 8-8, 9-Dihydrolase (r0120), EC 3.5.4.16
   GTP + H2O -> Formamidopyrimidine nucleoside triphosphate  (cytosol)
   Genes: SACIG1057_RS09830

22. Formamidopyrimidine Nucleoside Triphosphate 7, 8-8, 9-Dihydrolase (r0775), EC 3.5.4.16
   Formamidopyrimidine nucleoside triphosphate + H2O -> 2,5-Diaminopyrimidine nucleoside triphosphate + Formate + H+  (cytosol)
   Genes: SACIG1057_RS09830

23. GTP 7, 8-8, 9-Dihydrolase (r0777), EC 3.5.4.16
   2,5-Diaminopyrimidine nucleoside triphosphate -> 2,5-Diamino-6-(5-triphosphoryl-3,4-trihydroxy-2-oxopentyl)- amino-4-oxopyrimidine  (cytosol)
   Genes: SACIG1057_RS09830

24. 2-Amino-4-Hydroxy-6- (Erythro-1, 2, 3-Trihydroxypropyl) Dihydropteridine Triphosphate 7, 8-8, 9-Dihydrolase (r0708), EC 3.5.4.16
   7,8-dihydroneopterin 3-triphosphate(4-) + H2O -> 2,5-Diamino-6-(5-triphosphoryl-3,4-trihydroxy-2-oxopentyl)- amino-4-oxopyrimidine  (cytosol)
   Genes: SACIG1057_RS09830

Genes: 931432.3.1217.peg, 931432.3.1215_21.peg, 931432.3.1216_22.peg, SACIG1057_RS06715, 931432.3.2137.peg, SACIG1057_RS15325, 931432.3.2162_12.peg, 931432.3.2467_11_19.peg, 931432.3.1018_7.peg, SACIG1057_RS09495, 931432.3.1017.peg, SACIG1057_RS16805, SACIG1057_RS16225, SACIG1057_RS17140, 931432.3.1019.peg, SACIG1057_RS08820, SACIG1057_RS12215, SACIG1057_RS09830